BPE_RA7 (Devlin-Moyer/macaw): (R)- and (S)-3-hydroxybutanoate biosynthesis (engineered)
Organism: an organism or community that the file does not name
3 reactions and 8 genes.

reaction | equation | compartment | EC | gene rule | PMID
(S)-3-hydroxybutyryl-CoA dehydrogenase;hydroxybutyryl-coA dehydrogenase;(S)-3-hydroxybutanoyl-CoA dehydrogeanse | NAD+ + (S)-3-hydroxybutanoyl-CoA <=> acetoacetyl-CoA + NADH + H+ | system | 1.1.1.35 | BP0217 | -
acetyl-CoA acetyltransferase;acetyl-CoA C-acetyltransferase;acetoacetyl-CoA beta-ketothiolase;acetoacetyl-CoA thiolase | 2 acetyl-CoA <=> acetoacetyl-CoA + CoA | system | 2.3.1.9 | BP0422 or BP0447 or BP2059 | -
3-hydroxybutyryl-CoA dehydrogenase;acetoacetyl-CoA reductase | acetoacetyl-CoA + NADPH + H+ => (3R)-3-hydroxybutanoyl-CoA + NADP+ | system | 1.1.1.36 | BP0772 or BP1150 or BP1672 or BP3244 | 10099235